# Fatty acid metabolism - Rhizobium sp. S41
KEGG pathway rhv01212
Organism: Rhizobium sp. S41 (Prokaryotes > Bacteria > Alphaproteobacteria > Rhizobium)
The steps and any description are KEGG's general ones. This genome's genes are matched to them by orthology.
Class: Pathway map

Fatty acid biosynthesis, elongation (module M00083, complete in this genome):
Step 1: Acetyl-[acyl-carrier protein] + Malonyl-[acyl-carrier protein] => Acetoacetyl-[acp]. Acetyl-[acyl-carrier protein] + Malonyl-[acyl-carrier protein] <=> Acetoacetyl-[acp] + CO2 + Acyl-carrier protein (R04355, EC 2.3.1.179, 2.3.1.41). Catalysed by 3-oxoacyl-[acyl-carrier-protein] synthase I: BA939_09485; 3-oxoacyl-[acyl-carrier-protein] synthase II: BA939_00370, BA939_02640, BA939_02645.
Step 2: Acetoacetyl-[acp] => (3R)-3-Hydroxybutanoyl-[acyl-carrier protein]. (3R)-3-Hydroxybutanoyl-[acyl-carrier protein] + NADP+ <=> Acetoacetyl-[acp] + NADPH + H+ (R04533, EC 1.1.1.100). Catalysed by 3-oxoacyl-[acyl-carrier protein] reductase: BA939_00360, BA939_14170, BA939_15505, BA939_22715.
Step 3: (3R)-3-Hydroxybutanoyl-[acyl-carrier protein] => But-2-enoyl-[acyl-carrier protein]. (3R)-3-Hydroxybutanoyl-[acyl-carrier protein] <=> But-2-enoyl-[acyl-carrier protein] + H2O (R04428, EC 4.2.1.59). Catalysed by 3-hydroxyacyl-[acyl-carrier protein] dehydratase / trans-2-decenoyl-[acyl-carrier protein] isomerase: BA939_09490; 3-hydroxyacyl-[acyl-carrier-protein] dehydratase: BA939_01695, BA939_02650.
Step 4: But-2-enoyl-[acyl-carrier protein] => Butyryl-[acp]. Butyryl-[acp] + NAD+ <=> But-2-enoyl-[acyl-carrier protein] + NADH + H+ (R04429, EC 1.3.1.9). Catalysed by enoyl-[acyl-carrier protein] reductase I: BA939_09480, BA939_12720. Alternatively: Butyryl-[acp] + NADP+ <=> But-2-enoyl-[acyl-carrier protein] + NADPH + H+ (R04430, EC 1.3.1.10). Catalysed by enoyl-[acyl-carrier protein] reductase I: BA939_09480, BA939_12720.
Step 5: Butyryl-[acp] + Malonyl-[acyl-carrier protein] => 3-Oxohexanoyl-[acp]. Butyryl-[acp] + Malonyl-[acyl-carrier protein] <=> 3-Oxohexanoyl-[acp] + CO2 + Acyl-carrier protein (R04952, EC 2.3.1.179, 2.3.1.41). Catalysed by 3-oxoacyl-[acyl-carrier-protein] synthase I: BA939_09485; 3-oxoacyl-[acyl-carrier-protein] synthase II: BA939_00370, BA939_02640, BA939_02645.
Step 6: 3-Oxohexanoyl-[acp] => (3R)-3-Hydroxyhexanoyl-[acyl-carrier protein]. (3R)-3-Hydroxyhexanoyl-[acyl-carrier protein] + NADP+ <=> 3-Oxohexanoyl-[acp] + NADPH + H+ (R04953, EC 1.1.1.100). Catalysed by 3-oxoacyl-[acyl-carrier protein] reductase: BA939_00360, BA939_14170, BA939_15505, BA939_22715.
Step 7: (3R)-3-Hydroxyhexanoyl-[acyl-carrier protein] => trans-Hex-2-enoyl-[acp]. (3R)-3-Hydroxyhexanoyl-[acyl-carrier protein] <=> trans-Hex-2-enoyl-[acp] + H2O (R04954, EC 4.2.1.59). Catalysed by 3-hydroxyacyl-[acyl-carrier protein] dehydratase / trans-2-decenoyl-[acyl-carrier protein] isomerase: BA939_09490; 3-hydroxyacyl-[acyl-carrier-protein] dehydratase: BA939_01695, BA939_02650.
Step 8: trans-Hex-2-enoyl-[acp] => Hexanoyl-[acp]. Hexanoyl-[acp] + NAD+ <=> trans-Hex-2-enoyl-[acp] + NADH + H+ (R04955, EC 1.3.1.9). Catalysed by enoyl-[acyl-carrier protein] reductase I: BA939_09480, BA939_12720. Alternatively: Hexanoyl-[acp] + NADP+ <=> trans-Hex-2-enoyl-[acp] + NADPH + H+ (R04956, EC 1.3.1.10). Catalysed by enoyl-[acyl-carrier protein] reductase I: BA939_09480, BA939_12720.
Step 9: Hexanoyl-[acp] + Malonyl-[acyl-carrier protein] => 3-Oxooctanoyl-[acp]. Hexanoyl-[acp] + Malonyl-[acyl-carrier protein] <=> 3-Oxooctanoyl-[acp] + CO2 + Acyl-carrier protein (R04957, EC 2.3.1.179, 2.3.1.41). Catalysed by 3-oxoacyl-[acyl-carrier-protein] synthase I: BA939_09485; 3-oxoacyl-[acyl-carrier-protein] synthase II: BA939_00370, BA939_02640, BA939_02645.
Step 10: 3-Oxooctanoyl-[acp] => (3R)-3-Hydroxyoctanoyl-[acyl-carrier protein]. (3R)-3-Hydroxyoctanoyl-[acyl-carrier protein] + NADP+ <=> 3-Oxooctanoyl-[acp] + NADPH + H+ (R04536, EC 1.1.1.100). Catalysed by 3-oxoacyl-[acyl-carrier protein] reductase: BA939_00360, BA939_14170, BA939_15505, BA939_22715.
Step 11: (3R)-3-Hydroxyoctanoyl-[acyl-carrier protein] => trans-Oct-2-enoyl-[acp]. (3R)-3-Hydroxyoctanoyl-[acyl-carrier protein] <=> trans-Oct-2-enoyl-[acp] + H2O (R04537, EC 4.2.1.59). Catalysed by 3-hydroxyacyl-[acyl-carrier protein] dehydratase / trans-2-decenoyl-[acyl-carrier protein] isomerase: BA939_09490; 3-hydroxyacyl-[acyl-carrier-protein] dehydratase: BA939_01695, BA939_02650.
Step 12: trans-Oct-2-enoyl-[acp] => Octanoyl-[acp]. Octanoyl-[acp] + NAD+ <=> trans-Oct-2-enoyl-[acp] + NADH + H+ (R04958, EC 1.3.1.9). Catalysed by enoyl-[acyl-carrier protein] reductase I: BA939_09480, BA939_12720. Alternatively: Octanoyl-[acp] + NADP+ <=> trans-Oct-2-enoyl-[acp] + NADPH + H+ (R04959, EC 1.3.1.10). Catalysed by enoyl-[acyl-carrier protein] reductase I: BA939_09480, BA939_12720.
Step 13: Octanoyl-[acp] + Malonyl-[acyl-carrier protein] => 3-Oxodecanoyl-[acp]. Octanoyl-[acp] + Malonyl-[acyl-carrier protein] <=> 3-Oxodecanoyl-[acp] + CO2 + Acyl-carrier protein (R04960, EC 2.3.1.179, 2.3.1.41). Catalysed by 3-oxoacyl-[acyl-carrier-protein] synthase I: BA939_09485; 3-oxoacyl-[acyl-carrier-protein] synthase II: BA939_00370, BA939_02640, BA939_02645.
Step 14: 3-Oxodecanoyl-[acp] => (3R)-3-Hydroxydecanoyl-[acyl-carrier protein]. (3R)-3-Hydroxydecanoyl-[acyl-carrier protein] + NADP+ <=> 3-Oxodecanoyl-[acp] + NADPH (R04534, EC 1.1.1.100). Catalysed by 3-oxoacyl-[acyl-carrier protein] reductase: BA939_00360, BA939_14170, BA939_15505, BA939_22715.
Step 15: (3R)-3-Hydroxydecanoyl-[acyl-carrier protein] => trans-Dec-2-enoyl-[acp]. (3R)-3-Hydroxydecanoyl-[acyl-carrier protein] <=> trans-Dec-2-enoyl-[acp] + H2O (R04535, EC 4.2.1.59). Catalysed by 3-hydroxyacyl-[acyl-carrier protein] dehydratase / trans-2-decenoyl-[acyl-carrier protein] isomerase: BA939_09490; 3-hydroxyacyl-[acyl-carrier-protein] dehydratase: BA939_01695, BA939_02650.
Step 16: trans-Dec-2-enoyl-[acp] => Decanoyl-[acp]. Decanoyl-[acp] + NAD+ <=> trans-Dec-2-enoyl-[acp] + NADH + H+ (R04961, EC 1.3.1.9). Catalysed by enoyl-[acyl-carrier protein] reductase I: BA939_09480, BA939_12720. Alternatively: Decanoyl-[acp] + NADP+ <=> trans-Dec-2-enoyl-[acp] + NADPH + H+ (R04962, EC 1.3.1.10). Catalysed by enoyl-[acyl-carrier protein] reductase I: BA939_09480, BA939_12720.
Step 17: Decanoyl-[acp] + Malonyl-[acyl-carrier protein] => 3-Oxododecanoyl-[acp]. Decanoyl-[acp] + Malonyl-[acyl-carrier protein] <=> 3-Oxododecanoyl-[acp] + CO2 + Acyl-carrier protein (R04963, EC 2.3.1.179, 2.3.1.41). Catalysed by 3-oxoacyl-[acyl-carrier-protein] synthase I: BA939_09485; 3-oxoacyl-[acyl-carrier-protein] synthase II: BA939_00370, BA939_02640, BA939_02645.
Step 18: 3-Oxododecanoyl-[acp] => (3R)-3-Hydroxydodecanoyl-[acyl-carrier protein]. (3R)-3-Hydroxydodecanoyl-[acyl-carrier protein] + NADP+ <=> 3-Oxododecanoyl-[acp] + NADPH + H+ (R04964, EC 1.1.1.100). Catalysed by 3-oxoacyl-[acyl-carrier protein] reductase: BA939_00360, BA939_14170, BA939_15505, BA939_22715.
Step 19: (3R)-3-Hydroxydodecanoyl-[acyl-carrier protein] => trans-Dodec-2-enoyl-[acp]. (3R)-3-Hydroxydodecanoyl-[acyl-carrier protein] <=> trans-Dodec-2-enoyl-[acp] + H2O (R04965, EC 4.2.1.59). Catalysed by 3-hydroxyacyl-[acyl-carrier protein] dehydratase / trans-2-decenoyl-[acyl-carrier protein] isomerase: BA939_09490; 3-hydroxyacyl-[acyl-carrier-protein] dehydratase: BA939_01695, BA939_02650.
Step 20: trans-Dodec-2-enoyl-[acp] => Dodecanoyl-[acyl-carrier protein]. Dodecanoyl-[acyl-carrier protein] + NAD+ <=> trans-Dodec-2-enoyl-[acp] + NADH + H+ (R04724, EC 1.3.1.9). Catalysed by enoyl-[acyl-carrier protein] reductase I: BA939_09480, BA939_12720. Alternatively: Dodecanoyl-[acyl-carrier protein] + NADP+ <=> trans-Dodec-2-enoyl-[acp] + NADPH + H+ (R04725, EC 1.3.1.10). Catalysed by enoyl-[acyl-carrier protein] reductase I: BA939_09480, BA939_12720.
Step 21: Dodecanoyl-[acyl-carrier protein] + Malonyl-[acyl-carrier protein] => 3-Oxotetradecanoyl-[acp]. Dodecanoyl-[acyl-carrier protein] + Malonyl-[acyl-carrier protein] <=> 3-Oxotetradecanoyl-[acp] + CO2 + Acyl-carrier protein (R04726, EC 2.3.1.179, 2.3.1.41). Catalysed by 3-oxoacyl-[acyl-carrier-protein] synthase I: BA939_09485; 3-oxoacyl-[acyl-carrier-protein] synthase II: BA939_00370, BA939_02640, BA939_02645.
Step 22: 3-Oxotetradecanoyl-[acp] => (3R)-3-Hydroxytetradecanoyl-[acyl-carrier protein]. (3R)-3-Hydroxytetradecanoyl-[acyl-carrier protein] + NADP+ <=> 3-Oxotetradecanoyl-[acp] + NADPH + H+ (R04566, EC 1.1.1.100). Catalysed by 3-oxoacyl-[acyl-carrier protein] reductase: BA939_00360, BA939_14170, BA939_15505, BA939_22715.
Step 23: (3R)-3-Hydroxytetradecanoyl-[acyl-carrier protein] => trans-Tetradec-2-enoyl-[acp]. (3R)-3-Hydroxytetradecanoyl-[acyl-carrier protein] <=> trans-Tetradec-2-enoyl-[acp] + H2O (R04568, EC 4.2.1.59). Catalysed by 3-hydroxyacyl-[acyl-carrier protein] dehydratase / trans-2-decenoyl-[acyl-carrier protein] isomerase: BA939_09490; 3-hydroxyacyl-[acyl-carrier-protein] dehydratase: BA939_01695, BA939_02650.
Step 24: trans-Tetradec-2-enoyl-[acp] => Tetradecanoyl-[acp]. Tetradecanoyl-[acp] + NAD+ <=> trans-Tetradec-2-enoyl-[acp] + NADH + H+ (R04966, EC 1.3.1.9). Catalysed by enoyl-[acyl-carrier protein] reductase I: BA939_09480, BA939_12720. Alternatively: Tetradecanoyl-[acp] + NADP+ <=> trans-Tetradec-2-enoyl-[acp] + NADPH + H+ (R04967, EC 1.3.1.10). Catalysed by enoyl-[acyl-carrier protein] reductase I: BA939_09480, BA939_12720.
Step 25: Tetradecanoyl-[acp] + Malonyl-[acyl-carrier protein] => 3-Oxohexadecanoyl-[acp]. Tetradecanoyl-[acp] + Malonyl-[acyl-carrier protein] <=> 3-Oxohexadecanoyl-[acp] + CO2 + Acyl-carrier protein (R04968, EC 2.3.1.179, 2.3.1.41). Catalysed by 3-oxoacyl-[acyl-carrier-protein] synthase I: BA939_09485; 3-oxoacyl-[acyl-carrier-protein] synthase II: BA939_00370, BA939_02640, BA939_02645.
Step 26: 3-Oxohexadecanoyl-[acp] => (3R)-3-Hydroxypalmitoyl-[acyl-carrier protein]. (3R)-3-Hydroxypalmitoyl-[acyl-carrier protein] + NADP+ <=> 3-Oxohexadecanoyl-[acp] + NADPH + H+ (R04543, EC 1.1.1.100). Catalysed by 3-oxoacyl-[acyl-carrier protein] reductase: BA939_00360, BA939_14170, BA939_15505, BA939_22715.
Step 27: (3R)-3-Hydroxypalmitoyl-[acyl-carrier protein] => trans-Hexadec-2-enoyl-[acp]. (3R)-3-Hydroxypalmitoyl-[acyl-carrier protein] <=> trans-Hexadec-2-enoyl-[acp] + H2O (R04544, EC 4.2.1.59). Catalysed by 3-hydroxyacyl-[acyl-carrier protein] dehydratase / trans-2-decenoyl-[acyl-carrier protein] isomerase: BA939_09490; 3-hydroxyacyl-[acyl-carrier-protein] dehydratase: BA939_01695, BA939_02650.
Step 28: trans-Hexadec-2-enoyl-[acp] => Hexadecanoyl-[acp]. Hexadecanoyl-[acp] + NAD+ <=> trans-Hexadec-2-enoyl-[acp] + NADH + H+ (R04969, EC 1.3.1.9). Catalysed by enoyl-[acyl-carrier protein] reductase I: BA939_09480, BA939_12720. Alternatively: Hexadecanoyl-[acp] + NADP+ <=> trans-Hexadec-2-enoyl-[acp] + NADPH + H+ (R04970, EC 1.3.1.10). Catalysed by enoyl-[acyl-carrier protein] reductase I: BA939_09480, BA939_12720.

Fatty acid biosynthesis, initiation (module M00082, complete in this genome):
Step 1: Acetyl-CoA => Malonyl-CoA. ATP + Acetyl-CoA + HCO3- <=> ADP + Orthophosphate + Malonyl-CoA (R00742, EC 6.4.1.2). Catalysed by acetyl-CoA carboxylase, biotin carboxylase subunit: BA939_01430; acetyl-CoA carboxylase carboxyl transferase subunit alpha: BA939_23940; acetyl-CoA carboxylase carboxyl transferase subunit beta: BA939_08845; acetyl-CoA carboxylase biotin carboxyl carrier protein: BA939_01435; acetyl-CoA/propionyl-CoA/long-chain acyl-CoA carboxylase, biotin carboxylase, biotin carboxyl carrier protein: BA939_21735.
Step 2: Malonyl-CoA => Malonyl-[acyl-carrier protein]. Malonyl-CoA + Acyl-carrier protein <=> CoA + Malonyl-[acyl-carrier protein] (R01626, EC 2.3.1.39). Catalysed by [acyl-carrier-protein] S-malonyltransferase: BA939_00355.
Step 3: From the substrate of step 1: Acetyl-CoA => Acetyl-[acyl-carrier protein]. Reaction R01624. No gene is listed for this step.
Step 4: Acetyl-[acyl-carrier protein] + Malonyl-[acyl-carrier protein] => Acetoacetyl-[acp]. Reaction R04355 (BA939_09485, BA939_00370, BA939_02640, BA939_02645), as in step 1 of module M00083.
Alternative to steps 3-4: Acetyl-CoA + Malonyl-[acyl-carrier protein] => Acetoacetyl-[acp]. Acetyl-CoA + Malonyl-[acyl-carrier protein] <=> Acetoacetyl-[acp] + CoA + CO2 (R10707, EC 2.3.1.180). Catalysed by 3-oxoacyl-[acyl-carrier-protein] synthase III: BA939_00770, BA939_21070.

beta-Oxidation (module M00087, partly present):
Step 1: Palmitoyl-CoA => trans-Hexadec-2-enoyl-CoA. Palmitoyl-CoA + FAD <=> trans-Hexadec-2-enoyl-CoA + FADH2 (R01279, EC 1.3.8.7). Catalysed by acyl-CoA dehydrogenase: BA939_07465.
Step 2: trans-Hexadec-2-enoyl-CoA <=> (S)-3-Hydroxyhexadecanoyl-CoA. (S)-3-Hydroxyhexadecanoyl-CoA <=> trans-Hexadec-2-enoyl-CoA + H2O (R04738, EC 4.2.1.17). Catalysed by enoyl-CoA hydratase: BA939_10290; 3-hydroxyacyl-CoA dehydrogenase / enoyl-CoA hydratase / 3-hydroxybutyryl-CoA epimerase: BA939_11090.
Step 3: (S)-3-Hydroxyhexadecanoyl-CoA <=> 3-Oxopalmitoyl-CoA. (S)-3-Hydroxyhexadecanoyl-CoA + NAD+ <=> 3-Oxopalmitoyl-CoA + NADH + H+ (R04737, EC 1.1.1.35). Catalysed by 3-hydroxyacyl-CoA dehydrogenase / enoyl-CoA hydratase / 3-hydroxybutyryl-CoA epimerase: BA939_11090.
Step 4: 3-Oxopalmitoyl-CoA <=> Tetradecanoyl-CoA + Acetyl-CoA. Reaction R03991. No gene is listed for this step.
Step 5: Tetradecanoyl-CoA => trans-Tetradec-2-enoyl-CoA. Tetradecanoyl-CoA + FAD <=> trans-Tetradec-2-enoyl-CoA + FADH2 (R03990, EC 1.3.8.7). Catalysed by acyl-CoA dehydrogenase: BA939_07465.
Step 6: trans-Tetradec-2-enoyl-CoA <=> (S)-3-Hydroxytetradecanoyl-CoA. (S)-3-Hydroxytetradecanoyl-CoA <=> trans-Tetradec-2-enoyl-CoA + H2O (R04740, EC 4.2.1.17). Catalysed by enoyl-CoA hydratase: BA939_10290; 3-hydroxyacyl-CoA dehydrogenase / enoyl-CoA hydratase / 3-hydroxybutyryl-CoA epimerase: BA939_11090.
Step 7: (S)-3-Hydroxytetradecanoyl-CoA <=> 3-Oxotetradecanoyl-CoA. (S)-3-Hydroxytetradecanoyl-CoA + NAD+ <=> 3-Oxotetradecanoyl-CoA + NADH (R04739, EC 1.1.1.35). Catalysed by 3-hydroxyacyl-CoA dehydrogenase / enoyl-CoA hydratase / 3-hydroxybutyryl-CoA epimerase: BA939_11090.
Step 8: 3-Oxotetradecanoyl-CoA <=> Lauroyl-CoA + Acetyl-CoA. Reaction R03858. No gene is listed for this step.
Step 9: Lauroyl-CoA => 2-trans-Dodecenoyl-CoA. Lauroyl-CoA + FAD <=> 2-trans-Dodecenoyl-CoA + FADH2 (R03857, EC 1.3.8.7). Catalysed by acyl-CoA dehydrogenase: BA939_07465.
Step 10: 2-trans-Dodecenoyl-CoA <=> (S)-3-Hydroxydodecanoyl-CoA. (S)-3-Hydroxydodecanoyl-CoA <=> 2-trans-Dodecenoyl-CoA + H2O (R04170, EC 4.2.1.17). Catalysed by enoyl-CoA hydratase: BA939_10290; 3-hydroxyacyl-CoA dehydrogenase / enoyl-CoA hydratase / 3-hydroxybutyryl-CoA epimerase: BA939_11090.
Step 11: (S)-3-Hydroxydodecanoyl-CoA <=> 3-Oxododecanoyl-CoA. (S)-3-Hydroxydodecanoyl-CoA + NAD+ <=> 3-Oxododecanoyl-CoA + NADH + H+ (R04741, EC 1.1.1.35). Catalysed by 3-hydroxyacyl-CoA dehydrogenase / enoyl-CoA hydratase / 3-hydroxybutyryl-CoA epimerase: BA939_11090.
Step 12: 3-Oxododecanoyl-CoA <=> Decanoyl-CoA + Acetyl-CoA. Reaction R04742. No gene is listed for this step.
Step 13: Decanoyl-CoA => trans-Dec-2-enoyl-CoA. Decanoyl-CoA + FAD <=> trans-Dec-2-enoyl-CoA + FADH2 (R04754, EC 1.3.8.7). Catalysed by acyl-CoA dehydrogenase: BA939_07465.
Step 14: trans-Dec-2-enoyl-CoA <=> (S)-Hydroxydecanoyl-CoA. (S)-Hydroxydecanoyl-CoA <=> trans-Dec-2-enoyl-CoA + H2O (R04744, EC 4.2.1.17). Catalysed by enoyl-CoA hydratase: BA939_10290; 3-hydroxyacyl-CoA dehydrogenase / enoyl-CoA hydratase / 3-hydroxybutyryl-CoA epimerase: BA939_11090.
Step 15: (S)-Hydroxydecanoyl-CoA <=> 3-Oxodecanoyl-CoA. Reaction R04743. No gene is listed for this step.
Step 16: 3-Oxodecanoyl-CoA <=> Octanoyl-CoA + Acetyl-CoA. Reaction R03778. No gene is listed for this step.
Step 17: Octanoyl-CoA => trans-Oct-2-enoyl-CoA. Octanoyl-CoA + FAD <=> trans-Oct-2-enoyl-CoA + FADH2 (R03777, EC 1.3.8.7). Catalysed by acyl-CoA dehydrogenase: BA939_07465.
Step 18: trans-Oct-2-enoyl-CoA <=> (S)-3-Hydroxyoctanoyl-CoA. (S)-3-Hydroxyoctanoyl-CoA <=> trans-Oct-2-enoyl-CoA + H2O (R04746, EC 4.2.1.17). Catalysed by enoyl-CoA hydratase: BA939_10290; 3-hydroxyacyl-CoA dehydrogenase / enoyl-CoA hydratase / 3-hydroxybutyryl-CoA epimerase: BA939_11090.
Step 19: (S)-3-Hydroxyoctanoyl-CoA <=> 3-Oxooctanoyl-CoA. (S)-3-Hydroxyoctanoyl-CoA + NAD+ <=> 3-Oxooctanoyl-CoA + NADH + H+ (R04745, EC 1.1.1.35). Catalysed by 3-hydroxyacyl-CoA dehydrogenase / enoyl-CoA hydratase / 3-hydroxybutyryl-CoA epimerase: BA939_11090.
Step 20: 3-Oxooctanoyl-CoA <=> Hexanoyl-CoA + Acetyl-CoA. Reaction R04747. No gene is listed for this step.
Step 21: Hexanoyl-CoA => trans-Hex-2-enoyl-CoA. Hexanoyl-CoA + FAD <=> trans-Hex-2-enoyl-CoA + FADH2 (R04751, EC 1.3.8.1, 1.3.8.7). Catalysed by butyryl-CoA dehydrogenase: BA939_24655; acyl-CoA dehydrogenase: BA939_07465.
Step 22: trans-Hex-2-enoyl-CoA <=> (S)-Hydroxyhexanoyl-CoA. (S)-Hydroxyhexanoyl-CoA <=> trans-Hex-2-enoyl-CoA + H2O (R04749, EC 4.2.1.17). Catalysed by enoyl-CoA hydratase: BA939_10290; 3-hydroxyacyl-CoA dehydrogenase / enoyl-CoA hydratase / 3-hydroxybutyryl-CoA epimerase: BA939_11090.
Step 23: (S)-Hydroxyhexanoyl-CoA <=> 3-Oxohexanoyl-CoA. (S)-Hydroxyhexanoyl-CoA + NAD+ <=> 3-Oxohexanoyl-CoA + NADH + H+ (R04748, EC 1.1.1.35). Catalysed by 3-hydroxyacyl-CoA dehydrogenase / enoyl-CoA hydratase / 3-hydroxybutyryl-CoA epimerase: BA939_11090.
Step 24: 3-Oxohexanoyl-CoA <=> Butanoyl-CoA + Acetyl-CoA. Acetyl-CoA + Butanoyl-CoA <=> CoA + 3-Oxohexanoyl-CoA (R01177, EC 2.3.1.9). Catalysed by acetyl-CoA C-acetyltransferase: BA939_07105, BA939_08415, BA939_11085.
Step 25: Butanoyl-CoA <=> Crotonoyl-CoA. Butanoyl-CoA + FAD <=> FADH2 + Crotonoyl-CoA (R01175, EC 1.3.8.1, 1.3.8.7). Catalysed by butyryl-CoA dehydrogenase: BA939_24655; acyl-CoA dehydrogenase: BA939_07465.
Step 26: Crotonoyl-CoA <=> (S)-3-Hydroxybutanoyl-CoA. (S)-3-Hydroxybutanoyl-CoA <=> Crotonoyl-CoA + H2O (R03026, EC 4.2.1.17). Catalysed by enoyl-CoA hydratase: BA939_10290; 3-hydroxyacyl-CoA dehydrogenase / enoyl-CoA hydratase / 3-hydroxybutyryl-CoA epimerase: BA939_11090.
Step 27: (S)-3-Hydroxybutanoyl-CoA <=> Acetoacetyl-CoA. (S)-3-Hydroxybutanoyl-CoA + NAD+ <=> Acetoacetyl-CoA + NADH + H+ (R01975, EC 1.1.1.35). Catalysed by 3-hydroxyacyl-CoA dehydrogenase / enoyl-CoA hydratase / 3-hydroxybutyryl-CoA epimerase: BA939_11090.
Step 28: Acetoacetyl-CoA <=> Acetyl-CoA. 2 Acetyl-CoA <=> CoA + Acetoacetyl-CoA (R00238, EC 2.3.1.9). Catalysed by acetyl-CoA C-acetyltransferase: BA939_07105, BA939_08415, BA939_11085.

Further reactions:
Hexadecanoic acid => Palmitoyl-CoA. ATP + Hexadecanoic acid + CoA <=> AMP + Palmitoyl-CoA + Diphosphate (R01280, EC 6.2.1.3). Catalysed by long-chain-fatty-acid---CoA ligase: BA939_10700.
Hexadecanoyl-[acp] => 3-Oxostearoyl-[acp]. Hexadecanoyl-[acp] + Malonyl-[acyl-carrier protein] <=> 3-Oxostearoyl-[acp] + Acyl-carrier protein + CO2 (R07762, EC 2.3.1.179, 2.3.1.41). Catalysed by 3-oxoacyl-[acyl-carrier-protein] synthase I: BA939_09485; 3-oxoacyl-[acyl-carrier-protein] synthase II: BA939_00370, BA939_02640, BA939_02645.
3-Oxostearoyl-[acp] => (3R)-3-Hydroxyoctadecanoyl-[acyl-carrier protein]. 3-Oxostearoyl-[acp] + NADPH + H+ <=> (3R)-3-Hydroxyoctadecanoyl-[acyl-carrier protein] + NADP+ (R07763, EC 1.1.1.100). Catalysed by 3-oxoacyl-[acyl-carrier protein] reductase: BA939_00360, BA939_14170, BA939_15505, BA939_22715.
(3R)-3-Hydroxyoctadecanoyl-[acyl-carrier protein] => (2E)-Octadecenoyl-[acp]. (3R)-3-Hydroxyoctadecanoyl-[acyl-carrier protein] <=> (2E)-Octadecenoyl-[acp] + H2O (R07764, EC 2.3.1.-, 4.2.1.-). Catalysed by 3-hydroxyacyl-[acyl-carrier-protein] dehydratase: BA939_01695, BA939_02650.
(2E)-Octadecenoyl-[acp] => Octadecanoyl-[acyl-carrier protein]. (2E)-Octadecenoyl-[acp] + NADH + H+ <=> Octadecanoyl-[acyl-carrier protein] + NAD+ (R07765, EC 1.3.1.9). Catalysed by enoyl-[acyl-carrier protein] reductase I: BA939_09480, BA939_12720.

Modules complete in this genome:
beta-Oxidation, acyl-CoA synthesis (M00086)
Fatty acid biosynthesis, initiation (M00082)
Fatty acid biosynthesis, elongation (M00083)
